Lactobacillus salivarius strain AH4231 (Tjmoutinho/Lactobacillus): Reactions with no subsystem (part 1 of 2)
Organism: Ligilactobacillus salivarius
271 reactions and 203 genes.

- H2O + N-Acyl-L-aspartate <=> L-Aspartate + Carboxylic acid in the cytosol. N-Acyl-L-aspartate amidohydrolase (EC 3.5.1.15), encoded by 1624__SBML_DOTGSBML_DOT__peg_._1551 or 1624__SBML_DOTGSBML_DOT__peg_._1836.
- H2O + gly-asp-L <=> Glycine + L-Aspartate in the cytosol. aminopeptidase (EC 3.4.13.18), encoded by 1624__SBML_DOTGSBML_DOT__peg_._1288 or 1624__SBML_DOTGSBML_DOT__peg_._1118.
- H2O + Gly-Phe <=> Glycine + L-Phenylalanine in the cytosol. Gly-Phe aminopeptidase (EC 3.4.11.2), encoded by 1624__SBML_DOTGSBML_DOT__peg_._1288 or 1624__SBML_DOTGSBML_DOT__peg_._1118.
- H2O + L-alanylglycine <=> Glycine + L-Alanine in the cytosol. aminopeptidase (EC 3.4.13.18), encoded by 1624__SBML_DOTGSBML_DOT__peg_._1288 or 1624__SBML_DOTGSBML_DOT__peg_._1118.
- H2O + Gly-Tyr <=> Glycine + L-Tyrosine in the cytosol. Gly-Try aminopeptidase (EC 3.4.11.2), encoded by 1624__SBML_DOTGSBML_DOT__peg_._1288 or 1624__SBML_DOTGSBML_DOT__peg_._1118.
- H2O + Gly-Gln <=> Glycine + L-Glutamine in the cytosol. aminopeptidase (EC 3.4.13.18), encoded by 1624__SBML_DOTGSBML_DOT__peg_._1288 or 1624__SBML_DOTGSBML_DOT__peg_._1118.
- H2O + Gly-Cys <=> Glycine + L-Cysteine in the cytosol. Gly-Cys aminopeptidase (EC 3.4.11.2), encoded by 1624__SBML_DOTGSBML_DOT__peg_._1288 or 1624__SBML_DOTGSBML_DOT__peg_._1118.
- H2O + gly-glu-L <=> L-Glutamate + Glycine in the cytosol. methionyl aminopeptidase, encoded by 1624__SBML_DOTGSBML_DOT__peg_._1288 or 1624__SBML_DOTGSBML_DOT__peg_._1118.
- ATP + L-Glutamate + 10-Formyltetrahydrofolate => ADP + Phosphate + H+ + 10-Formyl-THF-L-glutamate in the cytosol. 10-Formyltetrahydrofolate:L-glutamate ligase (ADP-forming) (EC 6.3.2.12, 6.3.2.17), encoded by 1624__SBML_DOTGSBML_DOT__peg_._1105 and 1624__SBML_DOTGSBML_DOT__peg_._1105.
- H2O + ala-L-glu-L <=> L-Glutamate + L-Alanine in the cytosol. methionyl aminopeptidase, encoded by 1624__SBML_DOTGSBML_DOT__peg_._1288 or 1624__SBML_DOTGSBML_DOT__peg_._1118.
- 2-Oxoglutarate + 4-Hydroxy-L-glutamate <=> L-Glutamate + 4-Hydroxy-2-oxoglutarate in the cytosol. 4-Hydroxy-L-glutamate:2-oxoglutarate aminotransferase (EC 2.6.1.23), encoded by 1624__SBML_DOTGSBML_DOT__peg_._153 or 1624__SBML_DOTGSBML_DOT__peg_._1539 or 1624__SBML_DOTGSBML_DOT__peg_._654.
- ATP + L-Glutamate + H+ <=> ADP + L-Glutamyl 1-phosphate in the cytosol. ATP:L-glutamate 1-phosphotransferase (EC 2.7.2.13), encoded by 1624__SBML_DOTGSBML_DOT__peg_._1201.
- 41.2914 ATP + 0.00793966 NAD + 0.00793966 NADP + 0.00793966 CoA + 0.00793966 FAD + 0.00793966 Pyridoxal phosphate + 0.00793966 S-Adenosyl-L-methionine + 0.261005 L-Glutamate + 0.00793966 Heme + 0.00793966 Mn2+ + 0.409331 Glycine + 0.00793966 Zn2+ + 0.267561 L-Alanine + 0.0424026 GTP + 0.323695 L-Lysine + 0.148326 L-Aspartate + 0.00793966 GSH + 0.00793966 Sulfate + 0.193398 L-Arginine + 0.0261242 CTP + 0.261005 L-Glutamine + 0.216753 L-Serine + 0.00793966 TPP + 0.00793966 Cu2+ + 0.113498 L-Methionine + 0.0282247 UTP + 0.00793966 Ca2+ + 0.0544956 L-Tryptophan + 0.176189 L-Phenylalanine + 41.257 H+ + 0.11104 L-Tyrosine + 0.056954 L-Cysteine + 0.00793966 Tetrahydrofolate + 0.00793966 Cl- + 0.34746 L-Leucine + 0.0180272 dATP + 0.00793966 Putrescine + 0.0819482 L-Histidine + 0.161028 L-Proline + 0.148326 L-Asparagine + 0.00793966 Co2+ + 0.307716 L-Valine + 0.186842 L-Threonine + 0.00793966 Calomide + 0.00793966 10-Formyltetrahydrofolate + 0.00793966 K+ + 0.00793966 Riboflavin + 0.00885097 dGTP + 0.00793966 Mg + 0.00793966 Spermidine + 0.270429 L-Isoleucine + 0.00793966 5-Methyltetrahydrofolate + 0.00885097 dCTP + 0.0180272 TTP + 0.00793966 Siroheme + 0.00180606 Bactoprenyl diphosphate + 0.00793966 Fe2+ + 0.00793966 fe3 + 0.00180606 tcam + 0.00793966 ACP + 0.00793966 2-Demethylmenaquinone 8 + 0.00793966 Menaquinone 8 + 0.00858713 phosphatidylethanolamine dioctadecanoyl + 0.00858713 Phosphatidylglycerol dioctadecanoyl + 0.00793966 Ubiquinone-8 + 0.00180606 Peptidoglycan polymer (n subunits) + 0.00180606 glycerol teichoic acid (n=45), linked, unsubstituted + 0.00180606 glycerol teichoic acid (n=45), linked, D-ala substituted + 0.00180606 glycerol teichoic acid (n=45), linked, glucose substituted + 0.00858713 Diisoheptadecanoylphosphatidylethanolamine + 0.00858713 Dianteisoheptadecanoylphosphatidylethanolamine + 0.00858713 Diisoheptadecanoylphosphatidylglycerol + 0.00858713 Dianteisoheptadecanoylphosphatidylglycerol + 0.00180606 Stearoyllipoteichoic acid (n=24), linked, unsubstituted + 0.00180606 Isoheptadecanoyllipoteichoic acid (n=24), linked, unsubstituted + 0.00180606 Anteisoheptadecanoyllipoteichoic acid (n=24), linked, unsubstituted + 0.00180606 Stearoyllipoteichoic acid (n=24), linked, glucose substituted + 0.00180606 Isoheptadecanoyllipoteichoic acid (n=24), linked, glucose substituted + 0.00180606 Anteisoheptadecanoyllipoteichoic acid (n=24), linked, glucose substituted + 0.00180606 Stearoyllipoteichoic acid (n=24), linked, N-acetyl-D-glucosamine + 0.00180606 Isoheptadecanoyllipoteichoic acid (n=24), linked, N-acetyl-D-glucosamine + 0.00180606 Anteisoheptadecanoyllipoteichoic acid (n=24), linked, N-acetyl-D-glucosamine + 0.00180606 Stearoyllipoteichoic acid (n=24), linked, D-alanine substituted + 0.00180606 Isoheptadecanoyllipoteichoic acid (n=24), linked, D-alanine substituted + 0.00180606 Anteisoheptadecanoyllipoteichoic acid (n=24), linked, D-alanine substituted + 0.00858713 Stearoylcardiolipin (B. subtilis) + 0.00858713 Isoheptadecanoylcardiolipin (B. subtilis) + 0.00858713 Anteisoheptadecanoylcardiolipin (B. subtilis) + Protein biosynthesis + DNA replication + RNA transcription => 45.354 H2O + 41.257 ADP + 41.2491 Phosphate + 0.184902 PPi + 0.00793966 Dimethylbenzimidazole + 0.00793966 Cobinamide + Biomass + 0.00793966 apo-ACP + 0.00722423 Peptidoglycan polymer (n-1 subunits) in the cytosol. GramPositiveBiomass auto biomass, no gene assigned.
- Undecaprenyl-diphospho-N-acetylmuramoyl--N-acetylglucosamine-L-ala-D-glu-meso-2-6-diaminopimeloyl-D-ala-D-ala + Peptidoglycan polymer (n-1 subunits) <=> Bactoprenyl diphosphate + Peptidoglycan polymer (n subunits) in the cytosol. Peptidoglycan subunit synthesis, encoded by 1624__SBML_DOTGSBML_DOT__peg_._380 or 1624__SBML_DOTGSBML_DOT__peg_._958.
- Prenol-45n teichoic acid-glucose substituted + Peptidoglycan polymer (n-1 subunits) => H+ + Undecaprenylphosphate + glycerol teichoic acid (n=45), linked, glucose substituted in the cytosol. Teichoic acid (glucose substituted) export (EC 3.6.3.40), no gene assigned.
- Prenol-45n teichoic acid + Peptidoglycan polymer (n-1 subunits) => H+ + Undecaprenylphosphate + glycerol teichoic acid (n=45), linked, unsubstituted in the cytosol. Teichoic acid (unsubstituted) export (EC 3.6.3.40), no gene assigned.
- Prenol-45n teichoic acid-alanine substituted + Peptidoglycan polymer (n-1 subunits) => H+ + Undecaprenylphosphate + glycerol teichoic acid (n=45), linked, D-ala substituted in the cytosol. Teichoic acid (D-alanine substituted) export (EC 3.6.3.40), no gene assigned.
- H2O + ala-L-Thr-L <=> L-Alanine + L-Threonine in the cytosol. methionyl aminopeptidase, encoded by 1624__SBML_DOTGSBML_DOT__peg_._1288 or 1624__SBML_DOTGSBML_DOT__peg_._1118.
- H2O + Ala-Gln <=> L-Alanine + L-Glutamine in the cytosol. aminopeptidase (EC 3.4.13.18), encoded by 1624__SBML_DOTGSBML_DOT__peg_._1288 or 1624__SBML_DOTGSBML_DOT__peg_._1118.
- H2O + ala-L-asp-L <=> L-Alanine + L-Aspartate in the cytosol. aminopeptidase (EC 3.4.13.18), encoded by 1624__SBML_DOTGSBML_DOT__peg_._1288 or 1624__SBML_DOTGSBML_DOT__peg_._1118.
- H2O + Ala-His <=> L-Alanine + L-Histidine in the cytosol. aminopeptidase (EC 3.4.13.18), encoded by 1624__SBML_DOTGSBML_DOT__peg_._1288 or 1624__SBML_DOTGSBML_DOT__peg_._1118.
- H2O + H+ + met-L-ala-L <=> L-Alanine + L-Methionine in the cytosol. methionyl aminopeptidase, encoded by 1624__SBML_DOTGSBML_DOT__peg_._1288 or 1624__SBML_DOTGSBML_DOT__peg_._1118.
- H2O + Gly-Met <=> Glycine + L-Methionine in the cytosol. aminopeptidase (EC 3.4.13.18), encoded by 1624__SBML_DOTGSBML_DOT__peg_._1288 or 1624__SBML_DOTGSBML_DOT__peg_._1118.
- H2O + Gly-Leu <=> Glycine + L-Leucine in the cytosol. Gly-Leu aminopeptidase (EC 3.4.11.2), encoded by 1624__SBML_DOTGSBML_DOT__peg_._1288 or 1624__SBML_DOTGSBML_DOT__peg_._1118.
- H2O + Glycodeoxycholate <=> Glycine + Deoxycholate in the cytosol. Glycodeoxycholate amidohydrolase (EC 3.5.1.24), encoded by 1624__SBML_DOTGSBML_DOT__peg_._1332 or 1624__SBML_DOTGSBML_DOT__peg_._924.
- H2O + gly-asn-L <=> Glycine + L-Asparagine in the cytosol. methionyl aminopeptidase, encoded by 1624__SBML_DOTGSBML_DOT__peg_._1288 or 1624__SBML_DOTGSBML_DOT__peg_._1118.
- H2O + Taurodeoxycholate <=> Taurine + Deoxycholate in the cytosol. Taurodeoxycholate amidohydrolase (EC 3.5.1.24), encoded by 1624__SBML_DOTGSBML_DOT__peg_._1332 or 1624__SBML_DOTGSBML_DOT__peg_._924.
- ATP + L-Tyrosine + L-Cysteine + 1-deoxy-D-xylulose5-phosphate => H2O + CO2 + PPi + AMP + L-Alanine + 2 H+ + 4-Methyl-5--2-phosphoethyl-thiazole + 4-Hydroxy-benzylalcohol in the cytosol. thiazole phosphate synthesis, encoded by 1624__SBML_DOTGSBML_DOT__peg_._2091 or 1624__SBML_DOTGSBML_DOT__peg_._869.
- H2O + O-Acylcarnitine <=> Carboxylic acid + H+ + Carnitine in the cytosol. O-Acylcarnitine acylhydrolase (EC 3.1.1.28), encoded by 1624__SBML_DOTGSBML_DOT__peg_._1178.
- H2O + Acyl-CoA <=> CoA + Carboxylic acid + 2 H+ in the cytosol. Acyl-CoA hydrolase (EC 3.1.2.18, 3.1.2.19, 3.1.2.20), encoded by 1624__SBML_DOTGSBML_DOT__peg_._1795.
- H2O + Amide <=> NH3 + Carboxylic acid in the cytosol. rxn07056 (EC 3.5.1.1, 3.5.1.12, 3.5.1.19), encoded by 1624__SBML_DOTGSBML_DOT__peg_._1949 or 1624__SBML_DOTGSBML_DOT__peg_._427.
- CoA + Myristoyl-ACP <=> Myristoyl-CoA + ACP in the cytosol. [Acyl-carrier-protein] acetyltransferase, encoded by 1624__SBML_DOTGSBML_DOT__peg_._361.
- CoA + H+ + Octodecanoyl-ACP <=> strcoa + ACP in the cytosol. stearyl-ACP:[acyl-carrier-protein] transferase (EC 2.3.1.3), encoded by 1624__SBML_DOTGSBML_DOT__peg_._361.
- CoA + 2 H+ + 13-methyl-tetra-decanoyl-ACP <=> fa3coa + ACP in the cytosol. 13-methyl-tetra-decanoyl-ACP:[acyl-carrier-protein] transferase (EC 2.3.1.0), encoded by 1624__SBML_DOTGSBML_DOT__peg_._361.
- 2-Methylbutyryl-CoA + ACP <=> CoA + H+ + 2-methylbutyryl-ACP in the cytosol. 2-methylbutanoyl-CoA:[acyl-carrier-protein] transferase (EC 2.3.1.0), encoded by 1624__SBML_DOTGSBML_DOT__peg_._361.
- Malonyl-acyl-carrierprotein- + 2-methylbutyryl-ACP => CO2 + ACP + 4-methyl-3-oxo-hexanoyl-ACP in the cytosol. 4-methyl-3-oxo-hexanoyl-ACP:malonyl-[acyl-carrier-protein] C-acyltransferase (decarboxylating) (EC 2.3.1.0), encoded by (1624__SBML_DOTGSBML_DOT__peg_._1276 or 1624__SBML_DOTGSBML_DOT__peg_._359) and 1624__SBML_DOTGSBML_DOT__peg_._363.
- Isobutyryl-CoA + ACP <=> CoA + H+ + isobutyryl-ACP in the cytosol. 2-methylpropionyl-CoA:[acyl-carrier-protein] transferase (EC 2.3.1.0), encoded by 1624__SBML_DOTGSBML_DOT__peg_._361.
- Malonyl-acyl-carrierprotein- + isobutyryl-ACP => CO2 + ACP + 4-methyl-3-oxo-pentanoyl-ACP in the cytosol. 2-methylpropionyl-ACP:malonyl-[acyl-carrier-protein] C-acyltransferase (decarboxylating) (EC 2.3.1.0), encoded by (1624__SBML_DOTGSBML_DOT__peg_._1276 or 1624__SBML_DOTGSBML_DOT__peg_._359) and 1624__SBML_DOTGSBML_DOT__peg_._363.
- CoA + 2 H+ + 14-methyl-hexa-decanoyl-ACP <=> fa12coa + ACP in the cytosol. 14-methyl-hexa-decanoyl-ACP:[acyl-carrier-protein] transferase (EC 2.3.1.0), encoded by 1624__SBML_DOTGSBML_DOT__peg_._361.
- fa12coa + 1-anteisoheptadecanoyl-sn-glycerol 3-phosphate => CoA + H+ + 1,2-dianteisoheptadecanoyl-sn-glycerol 3-phosphate in the cytosol. anteisoheptadecanoyl-1-acylglycerol-3-phosphate O-acyltransferase (EC 2.3.1.51), no gene assigned.
- ATP + 1,2-Dianteisoheptadecanoyl-sn-glycerol <=> ADP + 1,2-dianteisoheptadecanoyl-sn-glycerol 3-phosphate in the cytosol. anteisoheptadecanoyl-Diacylglycerol kinase (EC 2.7.1.107), encoded by 1624__SBML_DOTGSBML_DOT__peg_._921.
- CTP + 1,2-dianteisoheptadecanoyl-sn-glycerol 3-phosphate <=> PPi + H+ + CDP-1,2-dianteisoheptadecanoylglycerol in the cytosol. anteisoheptadecanoyl-phosphatidate cytidylyltransferase (EC 2.7.7.41), encoded by 1624__SBML_DOTGSBML_DOT__peg_._486.
- Glycerol-3-phosphate + CDP-1,2-dianteisoheptadecanoylglycerol <=> CMP + Dianteisoheptadecanoylphosphatidylglycerophosphate in the cytosol. anteisoheptadecanoyl-CDPdiacylglycerol:sn-glycerol-3-phosphate 3-phosphatidyltransferase (EC 2.7.8.5), encoded by 1624__SBML_DOTGSBML_DOT__peg_._1166.
- H2O + Dianteisoheptadecanoylphosphatidylglycerophosphate => Phosphate + H+ + Dianteisoheptadecanoylphosphatidylglycerol in the cytosol. anteisoheptadecanoyl-Phosphatidylglycerophosphate phosphohydrolase (EC 3.1.3.27), no gene assigned.
- 2 Dianteisoheptadecanoylphosphatidylglycerol => Glycerol + Anteisoheptadecanoylcardiolipin (B. subtilis) in the cytosol. anteisoheptadecanoyl-cardiolipin synthase, no gene assigned.
- H2O + Glycerophosphoglycerol <=> H+ + Glycerol-3-phosphate + Glycerol in the cytosol. Glycerophosphodiester phosphodiesterase (Glycerophosphoglycerol) (EC 3.1.4.46), encoded by 1624__SBML_DOTGSBML_DOT__peg_._1646 or 1624__SBML_DOTGSBML_DOT__peg_._1774.
- Glycerol-3-phosphate + CDP-1,2-diisopentadecanoylglycerol <=> CMP + Diisopentadecanoylphosphatidylglycerophosphate in the cytosol. isopentadecanoyl-CDPdiacylglycerol:sn-glycerol-3-phosphate 3-phosphatidyltransferase (EC 2.7.8.5), encoded by 1624__SBML_DOTGSBML_DOT__peg_._1166.
- Glycerol-3-phosphate + CDP-1,2-dianteisopentadecanoylglycerol <=> CMP + Dianteisopentadecanoylphosphatidylglycerophosphate in the cytosol. anteisopentadecanoyl-CDPdiacylglycerol:sn-glycerol-3-phosphate 3-phosphatidyltransferase (EC 2.7.8.5), encoded by 1624__SBML_DOTGSBML_DOT__peg_._1166.
- Glycerol-3-phosphate + CDP-1,2-dihexadecanoylglycerol <=> CMP + Phosphatidylglycerophosphate dihexadecanoyl in the cytosol. Phosphatidylglycerol synthase (n-C16:0) (EC 2.7.8.5), encoded by 1624__SBML_DOTGSBML_DOT__peg_._1166.
- Glycerol-3-phosphate + CDP-1,2-dioctadec-11-enoylglycerol <=> CMP + Phosphatidylglycerophosphate dioctadec-11-enoyl in the cytosol. Phosphatidylglycerol synthase (n-C18:1) (EC 2.7.8.5), encoded by 1624__SBML_DOTGSBML_DOT__peg_._1166.
- Glycerol-3-phosphate + CDP-1,2-diisohexadecanoylglycerol <=> CMP + Diisohexadecanoylphosphatidylglycerophosphate in the cytosol. isohexadecanoyl-CDPdiacylglycerol:sn-glycerol-3-phosphate 3-phosphatidyltransferase (EC 2.7.8.5), encoded by 1624__SBML_DOTGSBML_DOT__peg_._1166.
- Glycerol-3-phosphate + Menaquinone 8 => Glycerone-phosphate + Menaquinol 8 in the cytosol. glycerol-3-phosphate dehydrogenase (menaquinone-8) (EC 1.1.99.5), encoded by 1624__SBML_DOTGSBML_DOT__peg_._1873.
- H2O + Glycerone-phosphate => Phosphate + Glycerone in the cytosol. Glycerone phosphate phosphohydrolase (alkaline optimum) (EC 3.1.3.1, 3.1.3.2), encoded by 1624__SBML_DOTGSBML_DOT__peg_._1344.
- Glycerol-3-phosphate + CDP-1,2-dioctadecanoylglycerol <=> CMP + Phosphatidylglycerophosphate dioctadecanoyl in the cytosol. Phosphatidylglycerol synthase (n-C18:0) (EC 2.7.8.5), encoded by 1624__SBML_DOTGSBML_DOT__peg_._1166.
- Glycerol-3-phosphate + CDP-1,2-ditetradec-7-enoylglycerol <=> CMP + Phosphatidylglycerophosphate ditetradec-7-enoyl in the cytosol. Phosphatidylglycerol synthase (n-C14:1) (EC 2.7.8.5), encoded by 1624__SBML_DOTGSBML_DOT__peg_._1166.
- Glycerol-3-phosphate + CDP-1,2-ditetradecanoylglycerol <=> CMP + Phosphatidylglycerophosphate ditetradecanoyl in the cytosol. Phosphatidylglycerol synthase (n-C14:0) (EC 2.7.8.5), encoded by 1624__SBML_DOTGSBML_DOT__peg_._1166.
- Glycerol-3-phosphate + CDP-1,2-diisoheptadecanoylglycerol <=> CMP + Diisoheptadecanoylphosphatidylglycerophosphate in the cytosol. isoheptadecanoyl-CDPdiacylglycerol:sn-glycerol-3-phosphate 3-phosphatidyltransferase (EC 2.7.8.5), encoded by 1624__SBML_DOTGSBML_DOT__peg_._1166.
- H2O + Diisoheptadecanoylphosphatidylglycerophosphate => Phosphate + H+ + Diisoheptadecanoylphosphatidylglycerol in the cytosol. isoheptadecanoyl-Phosphatidylglycerophosphate phosphohydrolase (EC 3.1.3.27), no gene assigned.
- 2 Diisoheptadecanoylphosphatidylglycerol => Glycerol + Isoheptadecanoylcardiolipin (B. subtilis) in the cytosol. isoheptadecanoyl-cardiolipin synthase, no gene assigned.
- Glycerol-3-phosphate + CDP-1,2-diisotetradecanoylglycerol <=> CMP + Diisotetradecanoylphosphatidylglycerophosphate in the cytosol. isotetradecanoyl-CDPdiacylglycerol:sn-glycerol-3-phosphate 3-phosphatidyltransferase (EC 2.7.8.5), encoded by 1624__SBML_DOTGSBML_DOT__peg_._1166.
- Glycerol-3-phosphate + CDP-1,2-didodecanoylglycerol <=> CMP + Phosphatidylglycerophosphate didodecanoyl in the cytosol. Phosphatidylglycerol synthase (n-C12:0) (EC 2.7.8.5), encoded by 1624__SBML_DOTGSBML_DOT__peg_._1166.
- Glycerol-3-phosphate + CDP-1,2-dihexadec-9-enoylglycerol <=> CMP + Phosphatidylglycerophosphate dihexadec-9-enoyl in the cytosol. Phosphatidylglycerol synthase (n-C16:1) (EC 2.7.8.5), encoded by 1624__SBML_DOTGSBML_DOT__peg_._1166.
- Glycerol-3-phosphate + fa12coa => CoA + 1-anteisoheptadecanoyl-sn-glycerol 3-phosphate in the cytosol. anteisoheptadecanoyl-glycerol-3-phosphate O-acyltransferase (EC 2.3.1.15), no gene assigned.
- 2 H+ + Glycerol-3-phosphate + ocdca => H2O + 2-octadecanoyl-sn-glycerol 3-phosphate in the cytosol. Lysophospholipase L2 (2-acylglycerophosphotidate, n-C18:0) (EC 3.1.1.5), no gene assigned.
- H+ + ocdca + 2-octadecanoyl-sn-glycerol 3-phosphate => H2O + 1,2-dioctadecanoyl-sn-glycerol 3-phosphate in the cytosol. Phospholipase A1 (phosphatidate, n-C18:0) (periplasm) (EC 3.1.1.32), no gene assigned.
- CTP + 1,2-dioctadecanoyl-sn-glycerol 3-phosphate <=> PPi + H+ + CDP-1,2-dioctadecanoylglycerol in the cytosol. CDP-diacylglycerol synthetase (n-C18:0) (EC 2.7.7.41), encoded by 1624__SBML_DOTGSBML_DOT__peg_._486.
- ATP + 1,2-Diacyl-sn-glycerol dioctadecanoyl <=> ADP + 1,2-dioctadecanoyl-sn-glycerol 3-phosphate in the cytosol. diacylglycerol kinase (n-C18:0) (EC 2.7.1.107), encoded by 1624__SBML_DOTGSBML_DOT__peg_._921.
- Glycerol-3-phosphate + fa11coa => CoA + 1-isoheptadecanoyl-sn-glycerol 3-phosphate in the cytosol. isoheptadecanoyl-glycerol-3-phosphate O-acyltransferase (EC 2.3.1.15), no gene assigned.
- fa11coa + 1-isoheptadecanoyl-sn-glycerol 3-phosphate => CoA + H+ + 1,2-diisoheptadecanoyl-sn-glycerol 3-phosphate in the cytosol. isoheptadecanoyl-1-acylglycerol-3-phosphate O-acyltransferase (EC 2.3.1.51), no gene assigned.
- ATP + 1,2-Diisoheptadecanoyl-sn-glycerol <=> ADP + 1,2-diisoheptadecanoyl-sn-glycerol 3-phosphate in the cytosol. isoheptadecanoyl-Diacylglycerol kinase (EC 2.7.1.107), encoded by 1624__SBML_DOTGSBML_DOT__peg_._921.
- CTP + 1,2-diisoheptadecanoyl-sn-glycerol 3-phosphate <=> PPi + H+ + CDP-1,2-diisoheptadecanoylglycerol in the cytosol. isoheptadecanoyl-phosphatidate cytidylyltransferase (EC 2.7.7.41), encoded by 1624__SBML_DOTGSBML_DOT__peg_._486.
- L-Serine + CDP-1,2-diisoheptadecanoylglycerol => CMP + 2 H+ + Diisoheptadecanoylphosphatidylserine in the cytosol. isoheptadecanoyl-CDPdiacylglycerol-serine O-phosphatidyltransferase (EC 2.7.8.8), no gene assigned.
- 2 H+ + Diisoheptadecanoylphosphatidylserine => CO2 + Diisoheptadecanoylphosphatidylethanolamine in the cytosol. isoheptadecanoyl-phosphatidylserine decarboxylase (EC 4.1.1.65), no gene assigned.
- L-Serine + CDP-1,2-dianteisoheptadecanoylglycerol => CMP + 2 H+ + Dianteisoheptadecanoylphosphatidylserine in the cytosol. anteisoheptadecanoyl-CDPdiacylglycerol-serine O-phosphatidyltransferase (EC 2.7.8.8), no gene assigned.
- 2 H+ + Dianteisoheptadecanoylphosphatidylserine => CO2 + Dianteisoheptadecanoylphosphatidylethanolamine in the cytosol. anteisoheptadecanoyl-phosphatidylserine decarboxylase (EC 4.1.1.65), no gene assigned.
- CoA + 2 H+ + 12-methyl-tetra-decanoyl-ACP <=> fa4coa + ACP in the cytosol. 12-methyl-tetra-decanoyl-ACP:[acyl-carrier-protein] transferase (EC 2.3.1.0), encoded by 1624__SBML_DOTGSBML_DOT__peg_._361.
- CoA + 2 H+ + 12-methyl-tridecanoyl-ACP <=> fa1coa + ACP in the cytosol. 12-methyl-tridecanoyl-ACP:[acyl-carrier-protein] transferase (EC 2.3.1.0), encoded by 1624__SBML_DOTGSBML_DOT__peg_._361.
- CoA + 2 H+ + 15-methyl-hexa-decanoyl-ACP <=> fa11coa + ACP in the cytosol. 15-methyl-hexa-decanoyl-ACP:[acyl-carrier-protein] transferase (EC 2.3.1.0), encoded by 1624__SBML_DOTGSBML_DOT__peg_._361.
- CoA + 2 H+ + 14-methyl-pentadecanoyl-ACP <=> fa6coa + ACP in the cytosol. 14-methyl-pentadecanoyl-ACP:[acyl-carrier-protein] transferase (EC 2.3.1.0), encoded by 1624__SBML_DOTGSBML_DOT__peg_._361.
- Isovaleryl-CoA + ACP <=> CoA + H+ + isovaleryl-ACP in the cytosol. 3-methylbutanoyl-CoA:[acyl-carrier-protein] transferase (EC 2.3.1.0), encoded by 1624__SBML_DOTGSBML_DOT__peg_._361.
- Malonyl-acyl-carrierprotein- + isovaleryl-ACP => CO2 + ACP + 5-methyl-3-oxo-hexanoyl-ACP in the cytosol. 3-methylbutanoyl-ACP:malonyl-[acyl-carrier-protein] C-acyltransferase (decarboxylating) (EC 2.3.1.0), encoded by (1624__SBML_DOTGSBML_DOT__peg_._1276 or 1624__SBML_DOTGSBML_DOT__peg_._359) and 1624__SBML_DOTGSBML_DOT__peg_._363.
- NADPH + H+ + 5-methyl-3-oxo-hexanoyl-ACP => NADP + 5-methyl-3-hydroxy-hexanoyl-ACP in the cytosol. 5-methyl-3-oxo-hexanoyl-ACP:NADP+ oxidoreductase (EC 1.1.1.0), no gene assigned.
- 5-methyl-3-hydroxy-hexanoyl-ACP => H2O + 5-methyl-trans-hex-2-enoyl-ACP in the cytosol. 5-methyl-3-hydroxy-hexanoyl-ACP hydro-lyase (EC 4.2.1.0), no gene assigned.
- NADH + H+ + 5-methyl-trans-hex-2-enoyl-ACP => NAD + 5-methyl-hexanoyl-ACP in the cytosol. 5-methyl-trans-hex-2-enoyl-ACP:NAD+ oxidoreductase (A-specific) (EC 1.3.1.0), encoded by 1624__SBML_DOTGSBML_DOT__peg_._369.
- Malonyl-acyl-carrierprotein- + 5-methyl-hexanoyl-ACP => CO2 + ACP + 7-methyl-3-oxo-octanoyl-ACP in the cytosol. 5-methyl-hexanoyl-ACP:malonyl-[acyl-carrier-protein] C-acyltransferase (decarboxylating) (EC 2.3.1.0), encoded by (1624__SBML_DOTGSBML_DOT__peg_._1276 or 1624__SBML_DOTGSBML_DOT__peg_._359) and 1624__SBML_DOTGSBML_DOT__peg_._363.
- NADPH + H+ + 7-methyl-3-oxo-octanoyl-ACP => NADP + 7-methyl-3-hydroxy-octanoyl-ACP in the cytosol. 7-methyl-3-oxo-octanoyl-ACP:NADP+ oxidoreductase (EC 1.1.1.0), no gene assigned.
- 7-methyl-3-hydroxy-octanoyl-ACP => H2O + 7-methyl-trans-oct-2-enoyl-ACP in the cytosol. 7-methyl-3-hydroxy-octanoyl-ACP hydro-lyase (EC 4.2.1.0), no gene assigned.
- NADH + H+ + 7-methyl-trans-oct-2-enoyl-ACP => NAD + 7-methyl-octanoyl-ACP in the cytosol. 7-methyl-trans-oct-2-enoyl-ACP:NAD+ oxidoreductase (A-specific) (EC 1.3.1.0), encoded by 1624__SBML_DOTGSBML_DOT__peg_._369.
- Malonyl-acyl-carrierprotein- + 7-methyl-octanoyl-ACP => CO2 + ACP + 9-methyl-3-oxo-decanoyl-ACP in the cytosol. 7-methyl-octanoyl-ACP:malonyl-[acyl-carrier-protein] C-acyltransferase (decarboxylating) (EC 2.3.1.0), encoded by (1624__SBML_DOTGSBML_DOT__peg_._1276 or 1624__SBML_DOTGSBML_DOT__peg_._359) and 1624__SBML_DOTGSBML_DOT__peg_._363.
- NADPH + H+ + 9-methyl-3-oxo-decanoyl-ACP => NADP + 9-methyl-3-hydroxy-decanoyl-ACP in the cytosol. 9-methyl-3-oxo-decanoyl-ACP:NADP+ oxidoreductase (EC 1.1.1.0), no gene assigned.
- 9-methyl-3-hydroxy-decanoyl-ACP => H2O + 9-methyl-trans-dec-2-enoyl-ACP in the cytosol. 9-methyl-3-hydroxy-decanoyl-ACP hydro-lyase (EC 4.2.1.0), no gene assigned.
- NADH + H+ + 9-methyl-trans-dec-2-enoyl-ACP => NAD + 9-methyl-decanoyl-ACP in the cytosol. 9-methyl-trans-dec-2-enoyl-ACP:NAD+ oxidoreductase (A-specific) (EC 1.3.1.0), encoded by 1624__SBML_DOTGSBML_DOT__peg_._369.
- Malonyl-acyl-carrierprotein- + 9-methyl-decanoyl-ACP => CO2 + ACP + 11-methyl-3-oxo-dodecanoyl-ACP in the cytosol. 9-methyl-decanoyl-ACP:malonyl-[acyl-carrier-protein] C-acyltransferase (decarboxylating) (EC 2.3.1.0), encoded by (1624__SBML_DOTGSBML_DOT__peg_._1276 or 1624__SBML_DOTGSBML_DOT__peg_._359) and 1624__SBML_DOTGSBML_DOT__peg_._363.
- NADPH + H+ + 11-methyl-3-oxo-dodecanoyl-ACP => NADP + 11-methyl-3-hydroxy-dodecanoyl-ACP in the cytosol. 11-methyl-3-oxo-dodecanoyl-ACP:NADP+ oxidoreductase (EC 1.1.1.0), no gene assigned.
- 11-methyl-3-hydroxy-dodecanoyl-ACP => H2O + 11-methyl-trans-dodec-2-enoyl-ACP in the cytosol. 11-methyl-3-hydroxy-dodecanoyl-ACP hydro-lyase (EC 4.2.1.0), no gene assigned.
- NADH + H+ + 11-methyl-trans-dodec-2-enoyl-ACP => NAD + 11-methyl-dodecanoyl-ACP in the cytosol. 11-methyl-trans-dodec-2-enoyl-ACP:NAD+ oxidoreductase (A-specific) (EC 1.3.1.0), encoded by 1624__SBML_DOTGSBML_DOT__peg_._369.
- Malonyl-acyl-carrierprotein- + 11-methyl-dodecanoyl-ACP => CO2 + ACP + 13-methyl-3-oxo-tetra-decanoyl-ACP in the cytosol. 11-methyl-dodecanoyl-ACP:malonyl-[acyl-carrier-protein] C-acyltransferase (decarboxylating) (EC 2.3.1.0), encoded by (1624__SBML_DOTGSBML_DOT__peg_._1276 or 1624__SBML_DOTGSBML_DOT__peg_._359) and 1624__SBML_DOTGSBML_DOT__peg_._363.
- NADPH + H+ + 13-methyl-3-oxo-tetra-decanoyl-ACP => NADP + 13-methyl-3-hydroxy-tetra-decanoyl-ACP in the cytosol. 13-methyl-3-oxo-tetra-decanoyl-ACP:NADP+ oxidoreductase (EC 1.1.1.0), no gene assigned.
- 13-methyl-3-hydroxy-tetra-decanoyl-ACP => H2O + 13-methyl-trans-tetra-dec-2-enoyl-ACP in the cytosol. 13-methyl-3-hydroxy-tetra-decanoyl-ACP hydro-lyase (EC 4.2.1.0), no gene assigned.
- NADH + H+ + 13-methyl-trans-tetra-dec-2-enoyl-ACP => NAD + 13-methyl-tetra-decanoyl-ACP in the cytosol. 13-methyl-trans-tetra-dec-2-enoyl-ACP:NAD+ oxidoreductase (A-specific) (EC 1.3.1.0), encoded by 1624__SBML_DOTGSBML_DOT__peg_._369.
- Malonyl-acyl-carrierprotein- + 13-methyl-tetra-decanoyl-ACP => CO2 + ACP + 15-methyl-3-oxo-hexa-decanoyl-ACP in the cytosol. 13-methyl-tetra-decanoyl-ACP:malonyl-[acyl-carrier-protein] C-acyltransferase (decarboxylating) (EC 2.3.1.0), encoded by (1624__SBML_DOTGSBML_DOT__peg_._1276 or 1624__SBML_DOTGSBML_DOT__peg_._359) and 1624__SBML_DOTGSBML_DOT__peg_._363.
- NADPH + H+ + 15-methyl-3-oxo-hexa-decanoyl-ACP => NADP + 15-methyl-3-hydroxy-hexa-decanoyl-ACP in the cytosol. 15-methyl-3-oxo-hexa-decanoyl-ACP:NADP+ oxidoreductase (EC 1.1.1.0), no gene assigned.
- 15-methyl-3-hydroxy-hexa-decanoyl-ACP => H2O + 15-methyl-trans-hexa-dec-2-enoyl-ACP in the cytosol. 15-methyl-3-hydroxy-hexa-decanoyl-ACP hydro-lyase (EC 4.2.1.0), no gene assigned.
- NADH + H+ + 15-methyl-trans-hexa-dec-2-enoyl-ACP => NAD + 15-methyl-hexa-decanoyl-ACP in the cytosol. 15-methyl-trans-hexa-dec-2-enoyl-ACP:NAD+ oxidoreductase (A-specific) (EC 1.3.1.0), encoded by 1624__SBML_DOTGSBML_DOT__peg_._369.
- NADPH + H+ + 4-methyl-3-oxo-hexanoyl-ACP => NADP + 4-methyl-3-hydroxy-hexanoyl-ACP in the cytosol. 4-methyl-3-oxo-hexanoyl-ACP:NADP+ oxidoreductase (EC 1.1.1.0), no gene assigned.
- 4-methyl-3-hydroxy-hexanoyl-ACP => H2O + 4-methyl-trans-hex-2-enoyl-ACP in the cytosol. 4-methyl-3-hydroxy-hexanoyl-ACP hydro-lyase (EC 4.2.1.0), no gene assigned.
- NADH + H+ + 4-methyl-trans-hex-2-enoyl-ACP => NAD + 4-methyl-hexanoyl-ACP in the cytosol. 4-methyl-trans-hex-2-enoyl-ACP:NAD+ oxidoreductase (A-specific) (EC 1.3.1.0), encoded by 1624__SBML_DOTGSBML_DOT__peg_._369.
- Malonyl-acyl-carrierprotein- + 4-methyl-hexanoyl-ACP => CO2 + ACP + 6-methyl-3-oxo-octanoyl-ACP in the cytosol. 4-methyl-hexanoyl-ACP:malonyl-[acyl-carrier-protein] C-acyltransferase (decarboxylating) (EC 2.3.1.0), encoded by (1624__SBML_DOTGSBML_DOT__peg_._1276 or 1624__SBML_DOTGSBML_DOT__peg_._359) and 1624__SBML_DOTGSBML_DOT__peg_._363.
- NADPH + H+ + 6-methyl-3-oxo-octanoyl-ACP => NADP + 6-methyl-3-hydroxy-octanoyl-ACP in the cytosol. 6-methyl-3-oxo-octanoyl-ACP:NADP+ oxidoreductase (EC 1.1.1.0), no gene assigned.
- 6-methyl-3-hydroxy-octanoyl-ACP => H2O + 6-methyl-trans-oct-2-enoyl-ACP in the cytosol. 6-methyl-3-hydroxy-octanoyl-ACP hydro-lyase (EC 4.2.1.0), no gene assigned.
- NADH + H+ + 6-methyl-trans-oct-2-enoyl-ACP => NAD + 6-methyl-octanoyl-ACP in the cytosol. 6-methyl-trans-oct-2-enoyl-ACP:NAD+ oxidoreductase (A-specific) (EC 1.3.1.0), encoded by 1624__SBML_DOTGSBML_DOT__peg_._369.
- Malonyl-acyl-carrierprotein- + 6-methyl-octanoyl-ACP => CO2 + ACP + 8-methyl-3-oxo-decanoyl-ACP in the cytosol. 6-methyl-octanoyl-ACP:malonyl-[acyl-carrier-protein] C-acyltransferase (decarboxylating) (EC 2.3.1.0), encoded by (1624__SBML_DOTGSBML_DOT__peg_._1276 or 1624__SBML_DOTGSBML_DOT__peg_._359) and 1624__SBML_DOTGSBML_DOT__peg_._363.
- NADPH + H+ + 8-methyl-3-oxo-decanoyl-ACP => NADP + 8-methyl-3-hydroxy-decanoyl-ACP in the cytosol. 8-methyl-3-oxo-decanoyl-ACP:NADP+ oxidoreductase (EC 1.1.1.0), no gene assigned.
- 8-methyl-3-hydroxy-decanoyl-ACP => H2O + 8-methyl-trans-dec-2-enoyl-ACP in the cytosol. 8-methyl-3-hydroxy-decanoyl-ACP hydro-lyase (EC 4.2.1.0), no gene assigned.
- NADH + H+ + 8-methyl-trans-dec-2-enoyl-ACP => NAD + 8-methyl-decanoyl-ACP in the cytosol. 8-methyl-trans-dec-2-enoyl-ACP:NAD+ oxidoreductase (A-specific) (EC 1.3.1.0), encoded by 1624__SBML_DOTGSBML_DOT__peg_._369.
- Malonyl-acyl-carrierprotein- + 8-methyl-decanoyl-ACP => CO2 + ACP + 10-methyl-3-oxo-dodecanoyl-ACP in the cytosol. 8-methyl-decanoyl-ACP:malonyl-[acyl-carrier-protein] C-acyltransferase (decarboxylating) (EC 2.3.1.0), encoded by (1624__SBML_DOTGSBML_DOT__peg_._1276 or 1624__SBML_DOTGSBML_DOT__peg_._359) and 1624__SBML_DOTGSBML_DOT__peg_._363.
- NADPH + H+ + 10-methyl-3-oxo-dodecanoyl-ACP => NADP + 10-methyl-3-hydroxy-dodecanoyl-ACP in the cytosol. 10-methyl-3-oxo-dodecanoyl-ACP:NADP+ oxidoreductase (EC 1.1.1.0), no gene assigned.
- 10-methyl-3-hydroxy-dodecanoyl-ACP => H2O + 10-methyl-trans-dodec-2-enoyl-ACP in the cytosol. 10-methyl-3-hydroxy-dodecanoyl-ACP hydro-lyase (EC 4.2.1.0), no gene assigned.
- NADH + H+ + 10-methyl-trans-dodec-2-enoyl-ACP => NAD + 10-methyl-dodecanoyl-ACP in the cytosol. 10-methyl-trans-dodec-2-enoyl-ACP:NAD+ oxidoreductase (A-specific) (EC 1.3.1.0), encoded by 1624__SBML_DOTGSBML_DOT__peg_._369.
- Malonyl-acyl-carrierprotein- + 10-methyl-dodecanoyl-ACP => CO2 + ACP + 12-methyl-3-oxo-tetra-decanoyl-ACP in the cytosol. 10-methyl-dodecanoyl-ACP:malonyl-[acyl-carrier-protein] C-acyltransferase (decarboxylating) (EC 2.3.1.0), encoded by (1624__SBML_DOTGSBML_DOT__peg_._1276 or 1624__SBML_DOTGSBML_DOT__peg_._359) and 1624__SBML_DOTGSBML_DOT__peg_._363.
- NADPH + H+ + 12-methyl-3-oxo-tetra-decanoyl-ACP => NADP + 12-methyl-3-hydroxy-tetra-decanoyl-ACP in the cytosol. 12-methyl-3-oxo-tetra-decanoyl-ACP:NADP+ oxidoreductase (EC 1.1.1.0), no gene assigned.
- 12-methyl-3-hydroxy-tetra-decanoyl-ACP => H2O + 12-methyl-trans-tetra-dec-2-enoyl-ACP in the cytosol. 12-methyl-3-hydroxy-tetra-decanoyl-ACP hydro-lyase (EC 4.2.1.0), no gene assigned.
- NADH + H+ + 12-methyl-trans-tetra-dec-2-enoyl-ACP => NAD + 12-methyl-tetra-decanoyl-ACP in the cytosol. 12-methyl-trans-tetra-dec-2-enoyl-ACP:NAD+ oxidoreductase (A-specific) (EC 1.3.1.0), encoded by 1624__SBML_DOTGSBML_DOT__peg_._369.
- Malonyl-acyl-carrierprotein- + 12-methyl-tetra-decanoyl-ACP => CO2 + ACP + 14-methyl-3-oxo-hexa-decanoyl-ACP in the cytosol. 12-methyl-tetra-decanoyl-ACP:malonyl-[acyl-carrier-protein] C-acyltransferase (decarboxylating) (EC 2.3.1.0), encoded by (1624__SBML_DOTGSBML_DOT__peg_._1276 or 1624__SBML_DOTGSBML_DOT__peg_._359) and 1624__SBML_DOTGSBML_DOT__peg_._363.
- NADPH + H+ + 14-methyl-3-oxo-hexa-decanoyl-ACP => NADP + 14-methyl-3-hydroxy-hexa-decanoyl-ACP in the cytosol. 14-methyl-3-oxo-hexa-decanoyl-ACP:NADP+ oxidoreductase (EC 1.1.1.0), no gene assigned.
- 14-methyl-3-hydroxy-hexa-decanoyl-ACP => H2O + 14-methyl-trans-hexa-dec-2-enoyl-ACP in the cytosol. 14-methyl-3-hydroxy-hexa-decanoyl-ACP hydro-lyase (EC 4.2.1.0), no gene assigned.
- NADH + H+ + 14-methyl-trans-hexa-dec-2-enoyl-ACP => NAD + 14-methyl-hexa-decanoyl-ACP in the cytosol. 14-methyl-trans-hexa-dec-2-enoyl-ACP:NAD+ oxidoreductase (A-specific) (EC 1.3.1.0), encoded by 1624__SBML_DOTGSBML_DOT__peg_._369.
- => DNA replication in the cytosol. DNA replication, encoded by (1624__SBML_DOTGSBML_DOT__peg_._2136 or 1624__SBML_DOTGSBML_DOT__peg_._910) and 1624__SBML_DOTGSBML_DOT__peg_._10 and 1624__SBML_DOTGSBML_DOT__peg_._12 and 1624__SBML_DOTGSBML_DOT__peg_._1242 and 1624__SBML_DOTGSBML_DOT__peg_._1247 and 1624__SBML_DOTGSBML_DOT__peg_._1375 and 1624__SBML_DOTGSBML_DOT__peg_._402 and 1624__SBML_DOTGSBML_DOT__peg_._5 and 1624__SBML_DOTGSBML_DOT__peg_._578 and 1624__SBML_DOTGSBML_DOT__peg_._592 and 1624__SBML_DOTGSBML_DOT__peg_._6 and 1624__SBML_DOTGSBML_DOT__peg_._647 and 1624__SBML_DOTGSBML_DOT__peg_._683 and 1624__SBML_DOTGSBML_DOT__peg_._874 and 1624__SBML_DOTGSBML_DOT__peg_._895 and 1624__SBML_DOTGSBML_DOT__peg_._896 and 1624__SBML_DOTGSBML_DOT__peg_._9 and 1624__SBML_DOTGSBML_DOT__peg_._964 and 1624__SBML_DOTGSBML_DOT__peg_._965.
- Succinylbenzoyl-CoA <=> CoA + 1-4-Dihydroxy-2-naphthoate in the cytosol. O-Succinylbenzoyl-CoA 1,4-dihydroxy-2-naphthoate-lyase (EC 4.1.3.36), encoded by 1624__SBML_DOTGSBML_DOT__peg_._63.
- ATP + H+ + ribose-5-phosphate <=> ADP + Ribose 1,5-bisphosphate in the cytosol. ATP:D-ribose-5-phosphate 1-phosphotransferase (EC 2.7.1.18), encoded by 1624__SBML_DOTGSBML_DOT__peg_._553.
- CMP-N-acetylneuraminate + GT1a <=> CMP + H+ + GQ1 in the cytosol. rxn03463 (EC 2.4.99.8), encoded by 1624__SBML_DOTGSBML_DOT__peg_._458.
- H2O + LACT <=> D-Glucose + Galactose in the cytosol. Lactose galactohydrolase (EC 3.2.1.108, 3.2.1.23), encoded by 1624__SBML_DOTGSBML_DOT__peg_._286 or 1624__SBML_DOTGSBML_DOT__peg_._286.
- D-Glucose <=> D-Fructose in the cytosol. D-glucose aldose-ketose-isomerase (EC 5.3.1.5), encoded by 1624__SBML_DOTGSBML_DOT__peg_._371.
- ATP + D-Fructose <=> ADP + H+ + D-fructose-6-phosphate in the cytosol. ATP:D-fructose 6-phosphotransferase (EC 2.7.1.1, 2.7.1.4), encoded by 1624__SBML_DOTGSBML_DOT__peg_._1498.
- ITP + D-fructose-6-phosphate <=> H+ + IDP + D-fructose-1,6-bisphosphate in the cytosol. ITP:D-fructose-6-phosphate 1-phosphotransferase (EC 2.7.1.11), encoded by 1624__SBML_DOTGSBML_DOT__peg_._1687 or 1624__SBML_DOTGSBML_DOT__peg_._423.
- UTP + D-fructose-6-phosphate <=> UDP + H+ + D-fructose-1,6-bisphosphate in the cytosol. UTP:D-fructose-6-phosphate 1-phosphotransferase (EC 2.7.1.11), encoded by 1624__SBML_DOTGSBML_DOT__peg_._1687 or 1624__SBML_DOTGSBML_DOT__peg_._423.